A KEGG organism pathway
Organism: Nocardioides piscis (Prokaryotes > Bacteria > Actinomycetota > Nocardioides)
Projected from a reference pathway through KEGG orthologs, so not all of it need apply to this organism.

Reaction sequence 1
Step 1: Pyruvate => (S)-2-Acetolactate. (S)-2-Acetolactate + CO2 <=> 2 Pyruvate (R00226, EC 2.2.1.6). Catalysed by acetolactate synthase I/II/III large subunit: G7071_18005; acetolactate synthase I/III small subunit: ilvN (G7071_18000).
Step 2: (S)-2-Acetolactate <=> 3-Hydroxy-3-methyl-2-oxobutanoic acid (R05071, EC 1.1.1.86). Catalysed by ketol-acid reductoisomerase: ilvC (G7071_17995).
Step 3: 3-Hydroxy-3-methyl-2-oxobutanoic acid => (R)-2,3-Dihydroxy-3-methylbutanoate. (R)-2,3-Dihydroxy-3-methylbutanoate + NADP+ <=> 3-Hydroxy-3-methyl-2-oxobutanoic acid + NADPH + H+ (R04440, EC 1.1.1.86). Catalysed by ketol-acid reductoisomerase: ilvC.
- Alternative to steps 2-3: (S)-2-Acetolactate => (R)-2,3-Dihydroxy-3-methylbutanoate. (R)-2,3-Dihydroxy-3-methylbutanoate + NADP+ <=> (S)-2-Acetolactate + NADPH + H+ (R04439, EC 1.1.1.86). Catalysed by ketol-acid reductoisomerase: ilvC.
Step 4: (R)-2,3-Dihydroxy-3-methylbutanoate => 3-Methyl-2-oxobutanoic acid. (R)-2,3-Dihydroxy-3-methylbutanoate <=> 3-Methyl-2-oxobutanoic acid + H2O (R04441, EC 4.2.1.9). Catalysed by dihydroxy-acid dehydratase: ilvD (G7071_18025).
Step 5: 3-Methyl-2-oxobutanoic acid <=> L-Valine. L-Valine + 2-Oxoglutarate <=> 3-Methyl-2-oxobutanoic acid + L-Glutamate (R01214, EC 2.6.1.42). Catalysed by branched-chain amino acid aminotransferase: G7071_13375, G7071_17930.
Step 6: New starting compound: 2-Oxobutanoate => (S)-2-Aceto-2-hydroxybutanoate. Pyruvate + 2-Oxobutanoate <=> (S)-2-Aceto-2-hydroxybutanoate + CO2 (R08648, EC 2.2.1.6). Catalysed by acetolactate synthase I/II/III large subunit: G7071_18005; acetolactate synthase I/III small subunit: ilvN.
Step 7: (S)-2-Aceto-2-hydroxybutanoate <=> (R)-3-Hydroxy-3-methyl-2-oxopentanoate (R05069, EC 1.1.1.86). Catalysed by ketol-acid reductoisomerase: ilvC.
Step 8: (R)-3-Hydroxy-3-methyl-2-oxopentanoate => (R)-2,3-Dihydroxy-3-methylpentanoate. (R)-2,3-Dihydroxy-3-methylpentanoate + NADP+ <=> (R)-3-Hydroxy-3-methyl-2-oxopentanoate + NADPH + H+ (R05068, EC 1.1.1.86). Catalysed by ketol-acid reductoisomerase: ilvC.
Step 9: (R)-2,3-Dihydroxy-3-methylpentanoate => (S)-3-Methyl-2-oxopentanoic acid. (R)-2,3-Dihydroxy-3-methylpentanoate <=> (S)-3-Methyl-2-oxopentanoic acid + H2O (R05070, EC 4.2.1.9). Catalysed by dihydroxy-acid dehydratase: ilvD.
Step 10: (S)-3-Methyl-2-oxopentanoic acid <=> L-Isoleucine. L-Isoleucine + 2-Oxoglutarate <=> (S)-3-Methyl-2-oxopentanoic acid + L-Glutamate (R02199, EC 2.6.1.42). Catalysed by branched-chain amino acid aminotransferase: G7071_13375, G7071_17930.

Reaction sequence 2
Step 1: L-Glutamate => N-Acetyl-L-glutamate. Acetyl-CoA + L-Glutamate <=> CoA + N-Acetyl-L-glutamate (R00259, EC 2.3.1.1). Catalysed by glutamate N-acetyltransferase / amino-acid N-acetyltransferase: argJ (G7071_14275); N-acetylglutamate synthase: G7071_00610.
Step 2: N-Acetyl-L-glutamate => N-Acetyl-L-glutamate 5-phosphate. ATP + N-Acetyl-L-glutamate <=> ADP + N-Acetyl-L-glutamate 5-phosphate (R02649, EC 2.7.2.8). Catalysed by acetylglutamate kinase: argB (G7071_14280).
Step 3: N-Acetyl-L-glutamate 5-phosphate => N-Acetyl-L-glutamate 5-semialdehyde. N-Acetyl-L-glutamate 5-semialdehyde + Orthophosphate + NADP+ <=> N-Acetyl-L-glutamate 5-phosphate + NADPH + H+ (R03443, EC 1.2.1.38). Catalysed by N-acetyl-gamma-glutamyl-phosphate reductase: G7071_14265.
Step 4: N-Acetyl-L-glutamate 5-semialdehyde => N-Acetylornithine. N-Acetylornithine + 2-Oxoglutarate <=> N-Acetyl-L-glutamate 5-semialdehyde + L-Glutamate (R02283, EC 2.6.1.11). Catalysed by acetylornithine/N-succinyldiaminopimelate aminotransferase: G7071_14285.
Step 5: N-Acetylornithine => L-Ornithine. N-Acetylornithine + L-Glutamate <=> L-Ornithine + N-Acetyl-L-glutamate (R02282, EC 2.3.1.35). Catalysed by glutamate N-acetyltransferase / amino-acid N-acetyltransferase: argJ.

Reaction sequence 3 (genes listed for only part of it)
Step 1: Oxaloacetate + Acetyl-CoA => Citrate. Citrate + CoA <=> Acetyl-CoA + H2O + Oxaloacetate (R00351, EC 2.3.3.1). Catalysed by citrate synthase: G7071_02150, G7071_08255.
Step 2: Citrate => Isocitrate. Reaction R01325 then R01900 or R01324. No gene is listed for this step.
Step 3: Isocitrate => 2-Oxoglutarate. Isocitrate + NADP+ <=> Oxalosuccinate + NADPH + H+ (R01899, EC 1.1.1.42). Catalysed by isocitrate dehydrogenase: G7071_08735. Then: Oxalosuccinate <=> 2-Oxoglutarate + CO2 (R00268, EC 1.1.1.42). Catalysed by isocitrate dehydrogenase: G7071_08735. Alternatively: Isocitrate + NADP+ <=> 2-Oxoglutarate + CO2 + NADPH + H+ (R00267, EC 1.1.1.42). Catalysed by isocitrate dehydrogenase: G7071_08735.

Reaction sequence 4
Step 1: 3-Methyl-2-oxobutanoic acid + Acetyl-CoA => alpha-Isopropylmalate. alpha-Isopropylmalate + CoA <=> Acetyl-CoA + 3-Methyl-2-oxobutanoic acid + H2O (R01213, EC 2.3.3.13). Catalysed by 2-isopropylmalate synthase: leuA (G7071_11795), G7071_17910.
Step 2: alpha-Isopropylmalate => (2R,3S)-3-Isopropylmalate. alpha-Isopropylmalate <=> 2-Isopropylmaleate + H2O (R03968, EC 4.2.1.33). Catalysed by 3-isopropylmalate/(R)-2-methylmalate dehydratase small subunit: leuD (G7071_17790). Then: (2R,3S)-3-Isopropylmalate <=> 2-Isopropylmaleate + H2O (R04001, EC 4.2.1.33). Catalysed by 3-isopropylmalate/(R)-2-methylmalate dehydratase small subunit: leuD.
Step 3: (2R,3S)-3-Isopropylmalate => 4-Methyl-2-oxopentanoate. (2R,3S)-3-Isopropylmalate + NAD+ <=> (2S)-2-Isopropyl-3-oxosuccinate + NADH + H+ (R04426, EC 1.1.1.85). Catalysed by 3-isopropylmalate dehydrogenase: G7071_17935. Then: 4-Methyl-2-oxopentanoate + CO2 <=> (2S)-2-Isopropyl-3-oxosuccinate (R01652). Non-enzymatic.

Further reactions
- (R)-2-Methylmalate => 2-Methylmaleate. (R)-2-Methylmalate <=> 2-Methylmaleate + H2O (R03896, EC 4.2.1.35). Catalysed by 3-isopropylmalate/(R)-2-methylmalate dehydratase small subunit: leuD.
- 2-Methylmaleate => D-erythro-3-Methylmalate. 2-Methylmaleate + H2O <=> D-erythro-3-Methylmalate (R03898, EC 4.2.1.35). Catalysed by 3-isopropylmalate/(R)-2-methylmalate dehydratase small subunit: leuD.
- D-erythro-3-Methylmalate => 2-Oxobutanoate. 2-Oxobutanoate + CO2 + NADH + H+ <=> D-erythro-3-Methylmalate + NAD+ (R00994, EC 1.1.1.85). Catalysed by 3-isopropylmalate dehydrogenase: G7071_17935.
- L-Aspartate => 4-Phospho-L-aspartate. ATP + L-Aspartate <=> ADP + 4-Phospho-L-aspartate (R00480, EC 2.7.2.4). Catalysed by aspartate kinase: G7071_03730.
- 2-Oxoglutarate <=> L-Glutamate. L-Alanine + 2-Oxoglutarate <=> Pyruvate + L-Glutamate (R00258, EC 2.6.1.2). Catalysed by alanine-synthesizing transaminase: G7071_05270.
- 2-Oxoglutarate => Succinyl-CoA. 2 Reduced ferredoxin + Succinyl-CoA + CO2 + 2 H+ <=> 2 Oxidized ferredoxin + 2-Oxoglutarate + CoA (R01197, EC 1.2.7.11, 1.2.7.3). Catalysed by 2-oxoglutarate/2-oxoacid ferredoxin oxidoreductase subunit alpha: G7071_02475; 2-oxoglutarate/2-oxoacid ferredoxin oxidoreductase subunit beta: G7071_02480.
- 2-Oxoglutarate => Succinyl-CoA. 2-Oxoglutarate + CoA + NAD+ <=> Succinyl-CoA + CO2 + NADH + H+ (R08549, EC 1.2.1.105). Catalysed by dihydrolipoyl dehydrogenase: lpdA (G7071_08975), lpdA (G7071_13085); multifunctional 2-oxoglutarate metabolism enzyme: G7071_11035.
- 2-Oxoadipate => Glutaryl-CoA. 2-Oxoadipate + CoA + NAD+ <=> Glutaryl-CoA + CO2 + NADH + H+ (R01933, EC 1.2.1.-). Catalysed by dihydrolipoyl dehydrogenase: lpdA.
- Pyruvate => Acetyl-CoA. Pyruvate + CoA + NAD+ <=> Acetyl-CoA + CO2 + NADH + H+ (R00209, EC 1.2.1.104). Catalysed by dihydrolipoyl dehydrogenase: lpdA.
- Pyruvate => Acetyl-CoA. 2 Reduced ferredoxin + Acetyl-CoA + CO2 + 2 H+ <=> 2 Oxidized ferredoxin + Pyruvate + CoA (R01196, EC 1.2.7.1, 1.2.7.11). Catalysed by pyruvate ferredoxin oxidoreductase alpha subunit: porA (G7071_16500); pyruvate ferredoxin oxidoreductase beta subunit: G7071_16505; pyruvate ferredoxin oxidoreductase gamma subunit: G7071_16495; 2-oxoglutarate/2-oxoacid ferredoxin oxidoreductase subunit alpha: G7071_02475; 2-oxoglutarate/2-oxoacid ferredoxin oxidoreductase subunit beta: G7071_02480.
- 3-Methyl-2-oxobutanoic acid => 2-Methylpropanoyl-CoA. 3-Methyl-2-oxobutanoic acid + CoA + NAD+ <=> 2-Methylpropanoyl-CoA + CO2 + NADH + H+ (R01210, EC 1.2.1.25). Catalysed by 2-oxoisovalerate dehydrogenase E1 component subunit alpha: pdhA (G7071_06085); 2-oxoisovalerate dehydrogenase E1 component subunit beta: G7071_06090; dihydrolipoyl dehydrogenase: lpdA; 2-oxoisovalerate dehydrogenase E2 component (dihydrolipoyl transacylase): G7071_06095.
- 2-Oxobutanoate => Propanoyl-CoA. 2 Oxidized ferredoxin + 2-Oxobutanoate + CoA <=> 2 Reduced ferredoxin + Propanoyl-CoA + CO2 + 2 H+ (R01199, EC 1.2.7.1). Catalysed by pyruvate ferredoxin oxidoreductase alpha subunit: porA; pyruvate ferredoxin oxidoreductase beta subunit: G7071_16505; pyruvate ferredoxin oxidoreductase gamma subunit: G7071_16495.
- 2-Oxobutanoate <=> (S)-2-Aminobutanoate. (S)-2-Aminobutanoate + 2-Oxoglutarate <=> 2-Oxobutanoate + L-Glutamate (R10991, EC 2.6.1.42). Catalysed by branched-chain amino acid aminotransferase: G7071_13375, G7071_17930.
- (S)-3-Methyl-2-oxopentanoic acid => (S)-2-Methylbutanoyl-CoA. (S)-3-Methyl-2-oxopentanoic acid + CoA + NAD+ <=> (S)-2-Methylbutanoyl-CoA + CO2 + NADH + H+ (R03171, EC 1.2.1.25). Catalysed by 2-oxoisovalerate dehydrogenase E1 component subunit alpha: pdhA; 2-oxoisovalerate dehydrogenase E1 component subunit beta: G7071_06090; dihydrolipoyl dehydrogenase: lpdA; 2-oxoisovalerate dehydrogenase E2 component (dihydrolipoyl transacylase): G7071_06095.
- alpha-Isopropylmalate => (2R,3S)-3-Isopropylmalate. (2R,3S)-3-Isopropylmalate <=> alpha-Isopropylmalate (R10170, EC 4.2.1.33). Catalysed by 3-isopropylmalate/(R)-2-methylmalate dehydratase small subunit: leuD.
- (2R,3S)-3-Isopropylmalate => 4-Methyl-2-oxopentanoate. (2R,3S)-3-Isopropylmalate + NAD+ <=> 4-Methyl-2-oxopentanoate + CO2 + NADH + H+ (R10052, EC 1.1.1.85). Catalysed by 3-isopropylmalate dehydrogenase: G7071_17935.
- 4-Methyl-2-oxopentanoate <=> L-Leucine. L-Leucine + 2-Oxoglutarate <=> 4-Methyl-2-oxopentanoate + L-Glutamate (R01090, EC 2.6.1.42). Catalysed by branched-chain amino acid aminotransferase: G7071_13375, G7071_17930.
- 4-Methyl-2-oxopentanoate => 3-Methylbutanoyl-CoA. 4-Methyl-2-oxopentanoate + CoA + NAD+ <=> 3-Methylbutanoyl-CoA + CO2 + NADH + H+ (R01651, EC 1.2.1.25). Catalysed by 2-oxoisovalerate dehydrogenase E1 component subunit alpha: pdhA; 2-oxoisovalerate dehydrogenase E1 component subunit beta: G7071_06090; dihydrolipoyl dehydrogenase: lpdA; 2-oxoisovalerate dehydrogenase E2 component (dihydrolipoyl transacylase): G7071_06095.
- Links 2-Oxo-5-methylthiopentanoic acid and Homomethionine. 2-Oxo-5-methylthiopentanoic acid + L-Amino acid <=> Homomethionine + 2-Oxo acid (R08622, EC 2.6.1.-). Catalysed by branched-chain amino acid aminotransferase: G7071_13375, G7071_17930.
- Links 2-Oxo-6-methylthiohexanoic acid and Dihomomethionine. 2-Oxo-6-methylthiohexanoic acid + L-Amino acid <=> Dihomomethionine + 2-Oxo acid (R08626, EC 2.6.1.-). Catalysed by branched-chain amino acid aminotransferase: G7071_13375, G7071_17930.

Name of this pathway: 2-Oxocarboxylic acid metabolism - Nocardioides piscis
KEGG pathway npi01210
Class: Pathway map

Modules complete in this genome
- Valine/isoleucine biosynthesis, pyruvate => valine / 2-oxobutanoate => isoleucine (M00019)
- Ornithine biosynthesis, glutamate => ornithine (M00028)
- Citrate cycle, second carbon oxidation, 2-oxoglutarate => oxaloacetate (M00011)
